Cofactor and Prosthetic Group Metabolism in Burkholderia gladioli
Subsystem of Burkholderia.gladioli_23_model (LanCong07/maize), a genome-scale metabolic model of Burkholderia gladioli. It holds 4 reactions and 1 gene.
The model file names no subsystems; reactions are grouped by the subsystem or pathway that their identifiers have in BiGG, VMH, KEGG or MetaCyc, so a group may be only a fragment of its pathway.

1. ATP:GTP 3'-diphosphotransferase, EC 2.7.6.5
   ATP + GTP => AMP + Guanosine 3'-diphosphate 5'-triphosphate + H+  (cytosol)
   Genes: bin2_SPAdes_re_assembly_contigs_fa_26

2. NAD kinase
   ATP + NAD+ => ADP + NADP+ + H+  (cytosol)

3. Riboflavin kinase
   ATP + Riboflavin C17H20N4O6 => ADP + FMN C17H19N4O9P + H+  (cytosol)

4. FMN adenylyltransferase
   ATP + FMN C17H19N4O9P + H+ => FAD + Diphosphate  (cytosol)